Nitrogen metabolism in Campylobacter hyointestinalis subsp. hyointestinalis LMG 9260
Subsystem of 1031746.3 (emmamglass/PATHGENN), a genome-scale metabolic model of Campylobacter hyointestinalis subsp. hyointestinalis LMG 9260. It holds 11 reactions and 20 genes.
The model file names no subsystems; reactions are grouped by the subsystem or pathway that their identifiers have in BiGG, VMH, KEGG or MetaCyc, so a group may be only a fragment of its pathway.
Identifiers like chyo:CHH_0548 are KEGG genes, often of other species, which seem to stand in for this genome's matching genes.

reaction | equation | compartment | EC | gene rule | PMID
Nitrile aminohydrolase | R-CN + 2 H2O ⇌ Carboxylic acid + NH3 | cytosol | 3.5.5.1, 3.5.5.2, 3.5.5.5 | chyo:CHH_0548 | -
ammonia:ferricytochrome-c oxidoreductase | 6 Cytochrome c3+ + 2 H2O + NH3 ⇌ Nitrite + 6 Cytochrome c2+ + 7 H+ | cytosol | 1.7.2.2 | chyo:CHH_1252 or hbi:HBZC1_10540 or camp:CFT03427_1221 or cff:CFF8240_1244 | -
ammonium-hydroxide:NADP+ oxidoreductase | 3 NADH + 4 H+ + Nitrite → 3 NAD + NH4OH + H2O | cytosol | 1.7.1.4 | splu:LK06_009210 | -
nitrite:acceptor oxidoreductase | H2O + Nitrite + A ⇌ Nitrate + AH2 | cytosol | 1.7.99.4 | chyo:CHH_0602 or sun:SUN_0302 or chyo:CHH_0599 | -
Hydrazine:Acceptor Oxidoreductase | Hydrazine + A ⇌ N2 + AH2 | cytosol | 1.7.99.8 | kst:KSMBR1_2369 | -
reduced ferredoxin:dinitrogen oxidoreductase (ATP-hydrolysing) | 16 H2O + 16 ATP + N2 + 8 Reducedferredoxin ⇌ 16 ADP + 16 Phosphate + 2 NH3 + 6 H+ + 8 Oxidizedferredoxin + H2 | cytosol | 1.18.6.1 | capr:EQM14_11955 | -
Nitrogen:Ferricytochrome-C Oxidoreductase (N2O-Forming) | H2O + N2 + A ⇌ Nitrous oxide + AH2 | cytosol | 1.7.2.4 | chyo:CHH_0462 | -
Nitrous-Oxide:Ferricytochrome-C Oxidoreductase | 2 NO + AH2 ⇌ Nitrous oxide + H2O + A | cytosol | 1.7.2.5 | laj:A0128_19775 or magq:MGMAQ_1206 | -
ethylnitronate:oxygen 2-oxidoreductase (nitrite-forming) | Ethylnitronate + FMNH2 + O2 + H+ ⇌ FMN + Acetaldehyde + H2O + Nitrite | cytosol | 1.13.12.16 | chyo:CHH_0561 | -
ATP:carbamate phosphotransferase | Carbamate + ATP ⇌ ADP + Carbamoylphosphate | cytosol | 2.7.2.2 | chyo:CHH_1436 or ctc:CTC_01706 or haxi:HAALTHF_04080n or chyo:CHH_1489 | -
Hydroxylamine Reductase (Nadh) | Hydroxylamine + NADH + 2 H+ → H2O + NAD + NH3 | cytosol | 1.7.1.10, 1.7.99.1 | chyo:CHH_0794 | -